# Metabolic pathways - Bombus vancouverensis nearcticus (part 7 of 9)
KEGG pathway bvan01100
Organism: Bombus vancouverensis nearcticus (Eukaryotes > Animals > Insects > Hymenoptera)
Derived from the reference map by orthology, which does not show that the pathway is active here.

[Further reactions]
  2-Polyprenyl-6-methoxyphenol <=> 2-Polyprenyl-6-methoxy-1,4-benzoquinone. 2-Polyprenyl-6-methoxyphenol + Oxygen <=> 2-Polyprenyl-6-methoxy-1,4-benzoquinone + H2O (R08773, EC 1.14.13.-). Catalysed by 4-hydroxy-3-polyprenylbenzoate 5-hydroxylase / 2-methoxy-6-polyprenylphenol 4-hydroxylase: Coq6.
  2-Polyprenyl-6-methoxy-1,4-benzoquinone <=> 2-Polyprenyl-3-methyl-6-methoxy-1,4-benzoquinone. 2-Polyprenyl-6-methoxy-1,4-benzoquinone + S-Adenosyl-L-methionine <=> 2-Polyprenyl-3-methyl-6-methoxy-1,4-benzoquinone + S-Adenosyl-L-homocysteine (R08774). Catalysed by 2-methoxy-6-polyprenyl-1,4-benzoquinol methylase: Coq5.
  2-Polyprenyl-3-methyl-6-methoxy-1,4-benzoquinone <=> 2-Polyprenyl-3-methyl-5-hydroxy-6-methoxy-1,4-benzoquinone. 2-Polyprenyl-3-methyl-6-methoxy-1,4-benzoquinone + Reduced acceptor + Oxygen <=> 2-Polyprenyl-3-methyl-5-hydroxy-6-methoxy-1,4-benzoquinone + Acceptor + H2O (R08775, EC 1.14.13.-). Catalysed by 3-demethoxyubiquinol 3-hydroxylase: Coq7.
  L-Homocysteine <=> L-Methionine. S-Methyl-L-methionine + L-Homocysteine <=> 2 L-Methionine (R11063, EC 2.1.1.10). Catalysed by homocysteine S-methyltransferase: 117164753, 117164755.
  Sucrose <=> D-Glucose + D-Fructose. Sucrose + H2O <=> D-Fructose + D-Glucose (R00801, EC 3.2.1.20). Catalysed by alpha-glucosidase: 117161970, 117161994, 117162243, Hbg3 (117166765); lysosomal alpha-glucosidase: 117162501.
  alpha,alpha-Trehalose <=> D-Glucose. alpha,alpha-Trehalose + H2O <=> 2 D-Glucose (R00010, EC 3.2.1.28). Catalysed by alpha,alpha-trehalase: 117158121, 117160821.
  UDP-glucose <=> alpha,alpha'-Trehalose 6-phosphate. UDP-glucose + alpha-D-Glucose 6-phosphate <=> UDP + alpha,alpha'-Trehalose 6-phosphate (R02737, EC 2.4.1.15). Catalysed by trehalose 6-phosphate synthase/phosphatase: Tps1 (117166357).
  alpha,alpha'-Trehalose 6-phosphate <=> alpha,alpha-Trehalose. alpha,alpha'-Trehalose 6-phosphate + H2O <=> alpha,alpha-Trehalose + Orthophosphate (R02778, EC 3.1.3.12). Catalysed by trehalose 6-phosphate synthase/phosphatase: Tps1.
  Cellulose <=> Cellodextrin. Cellulose + H2O <=> Cellulose + Cellodextrin (R11307, EC 3.2.1.4). Catalysed by endoglucanase: 117161570.
  Cellodextrin <=> Cellobiose (R11308, EC 3.2.1.4). Catalysed by endoglucanase: 117161570.
  UDP-glucuronate <=> D-Glucuronate. UDP-glucuronate + H2O <=> UDP + D-Glucuronate (R08615, EC 2.4.1.17). Catalysed by glucuronosyltransferase: 117155840, 117155894, 117156842, 117156843, 117156844, 117157871, 117157918, 117157919, 117157920, 117157921, 117157922, 117157924, 117160582.
  D-Glucuronolactone <=> D-Glucarate. D-Glucuronolactone + NAD+ + 2 H2O <=> D-Glucarate + NADH + H+ (R02957, EC 1.2.1.3). Catalysed by aldehyde dehydrogenase (NAD+): 117161329, Aldh; aldehyde dehydrogenase family 7 member A1: Aldh7A1.
  L-Arabitol <=> L-Arabinose. L-Arabitol + NAD+ <=> L-Arabinose + NADH + H+ (R01758, EC 1.1.1.21). Catalysed by aldehyde reductase: 117164404, 117164406, 117164407.
  L-Arabitol <=> L-Arabinose. L-Arabitol + NADP+ <=> L-Arabinose + NADPH + H+ (R01759, EC 1.1.1.21). Catalysed by aldehyde reductase: 117164404, 117164406, 117164407.
  (GlcNAc)3 (Man)3 (Asn)1 <=> (GlcNAc)3 (LFuc)1 (Man)3 (Asn)1. GDP-L-fucose + G00014 <=> GDP + G10770 (R09319, EC 2.4.1.68). Catalysed by glycoprotein 6-alpha-L-fucosyltransferase: FucT6.
  (Gal)1 (GlcNAc)3 (LFuc)1 (Man)3 (Asn)1 <=> (Gal)1 (GlcNAc)2 (LFuc)1 (Man)3 (Asn)1. G13057 + H2O <=> N-Acetyl-D-glucosamine + G13058 (R09323, EC 3.2.1.52). Catalysed by hexosaminidase: 117155085, 117156150.
  (Gal)1 (GlcNAc)2 (LFuc)1 (Man)3 (Asn)1 <=> (Gal)1 (GlcNAc)2 (LFuc)2 (Man)3 (Asn)1. GDP-L-fucose + G13058 <=> GDP + G13059 (R09324, EC 2.4.1.-). Catalysed by alpha-1,3-fucosyltransferase: FucTC (117157901).
  (GlcNAc)3 (LFuc)1 (Man)3 (Asn)1 <=> (GlcNAc)3 (LFuc)2 (Man)3. GDP-L-fucose + G10770 <=> GDP + G05477 (R11318, EC 2.4.1.214). Catalysed by glycoprotein 3-alpha-L-fucosyltransferase: FucTA (117159518).
  (GlcNAc)3 (LFuc)2 (Man)3 <=> (GlcNAc)2 (LFuc)2 (Man)3 (Asn)1. G05477 + H2O <=> G10920 + N-Acetyl-D-glucosamine (R11317, EC 3.2.1.52). Catalysed by beta-hexosaminidase Fdl: fdl (117158744).
  (GlcNAc)4 (Man)3 (Xyl)1 (Asn)1 <=> (GlcNAc)4 (LFuc)1 (Man)3 (Xyl)1 (Asn)1. GDP-L-fucose + G00179 <=> GDP + G13056 (R09318, EC 2.4.1.214). Catalysed by glycoprotein 3-alpha-L-fucosyltransferase: FucTA.
  Indole-3-acetaldehyde <=> Indole-3-acetate. Indole-3-acetaldehyde + NAD+ + H2O <=> Indole-3-acetate + NADH + H+ (R02678, EC 1.2.1.3). Catalysed by aldehyde dehydrogenase (NAD+): 117161329, Aldh; aldehyde dehydrogenase family 7 member A1: Aldh7A1.
  3,4-Dihydroxyphenylacetaldehyde <=> 3,4-Dihydroxyphenylacetate. 3,4-Dihydroxyphenylacetaldehyde + NAD+ + H2O <=> 3,4-Dihydroxyphenylacetate + NADH + H+ (R03300, EC 1.2.1.5). Catalysed by aldehyde dehydrogenase (NAD(P)+): Aldh-III.
  3,4-Dihydroxyphenylacetaldehyde <=> 3,4-Dihydroxyphenylacetate. 3,4-Dihydroxyphenylacetaldehyde + NADP+ + H2O <=> 3,4-Dihydroxyphenylacetate + NADPH + H+ (R03302, EC 1.2.1.5). Catalysed by aldehyde dehydrogenase (NAD(P)+): Aldh-III.
  Formylanthranilate <=> Anthranilate. Formylanthranilate + H2O <=> Formate + Anthranilate (R00988, EC 3.5.1.9). Catalysed by arylformamidase: KFase.
  L-Kynurenine <=> 4-(2-Aminophenyl)-2,4-dioxobutanoate. L-Kynurenine + 2-Oxoglutarate <=> 4-(2-Aminophenyl)-2,4-dioxobutanoate + L-Glutamate (R01956, EC 2.6.1.7). Catalysed by kynurenine---oxoglutarate transaminase / cysteine-S-conjugate beta-lyase / glutamine---phenylpyruvate transaminase: Kyat; kynurenine/2-aminoadipate aminotransferase: 117156189, 117158232.
  3-Hydroxyanthranilate <=> Cinnavalininate. 2 3-Hydroxyanthranilate + 4 Oxygen <=> Cinnavalininate + 2 Superoxide + 2 Hydrogen peroxide + 2 H+ (R02670, EC 1.11.1.6). Catalysed by catalase: Cat.
  Nicotinate D-ribonucleotide <=> Nicotinate. Nicotinate D-ribonucleotide + Diphosphate + ADP + Orthophosphate <=> Nicotinate + 5-Phospho-alpha-D-ribose 1-diphosphate + ATP + H2O + H+ (R01724, EC 6.3.4.21). Catalysed by nicotinate phosphoribosyltransferase: Naprt (117159008).
  Nicotinate D-ribonucleotide <=> Nicotinate D-ribonucleoside. Nicotinate D-ribonucleotide + H2O <=> Nicotinate D-ribonucleoside + Orthophosphate (R03346, EC 3.1.3.5). Catalysed by 5'-nucleotidase: Nt5b; 5'-nucleotidase: 117155356.
  Nicotinate D-ribonucleoside <=> Nicotinate. Nicotinate D-ribonucleoside + Orthophosphate <=> Nicotinate + alpha-D-Ribose 1-phosphate + H+ (R02295, EC 2.4.2.1). Catalysed by purine-nucleoside phosphorylase: 117165021.
  Nicotinate D-ribonucleotide <=> Nicotinate D-ribonucleoside. Nicotinate D-ribonucleotide + ADP <=> Nicotinate D-ribonucleoside + ATP (R03347, EC 2.7.1.173). Catalysed by nicotinamide/nicotinate riboside kinase: Nrk1 (117158819).
  NAD+ <=> Nicotinamide. NAD+ + H2O <=> Nicotinamide + ADP-ribose (R00102, EC 3.2.2.6). Catalysed by NAD(+) hydrolase SARM1: Sarm (117153881).
  NAD+ <=> NADP+. ATP + NAD+ <=> ADP + NADP+ (R00104, EC 2.7.1.23). Catalysed by NAD+ kinase: 117155228, 117163269, 117164625.
  NAD+ <=> Nicotinamide. NAD+ + Histone N6-acetyl-L-lysine + H2O <=> Nicotinamide + Histone-L-lysine + O-Acetyl-ADP-ribose + H+ (R10633, EC 2.3.1.286). Catalysed by NAD-dependent protein deacetylase sirtuin 1: Sirt1 (117155842); NAD-dependent protein deacetylase sirtuin 2: Sirt2 (117161537); NAD-dependent protein deacetylase/lipoamidase sirtuin 4: Sirt4 (117164078); NAD-dependent protein deacetylase sirtuin 5: 117155386; NAD-dependent protein deacetylase sirtuin 6: Sirt6 (117154322); NAD-dependent protein deacetylase sirtuin 7: Sirt7 (117156530).
  NAD+ <=> Nicotinamide. NAD+ + Protein N6-acetyl-L-lysine + H2O <=> Nicotinamide + Protein lysine + O-Acetyl-ADP-ribose + H+ (R10634, EC 2.3.1.286). Catalysed by NAD-dependent protein deacetylase sirtuin 1: Sirt1; NAD-dependent protein deacetylase sirtuin 2: Sirt2; NAD-dependent protein deacetylase/lipoamidase sirtuin 4: Sirt4; NAD-dependent protein deacetylase sirtuin 5: 117155386; NAD-dependent protein deacetylase sirtuin 6: Sirt6; NAD-dependent protein deacetylase sirtuin 7: Sirt7.
  dGDP <=> dGTP. dGTP + Pyruvate <=> dGDP + Phosphoenolpyruvate (R01858, EC 2.7.1.40). Catalysed by pyruvate kinase: 117159642, 117159643.
  dGDP <=> dGMP. ATP + dGMP <=> ADP + dGDP (R02090, EC 2.7.4.8). Catalysed by guanylate kinase: 117164659.
  dCDP <=> dCMP. ATP + dCMP <=> ADP + dCDP (R01665, EC 2.7.4.14). Catalysed by UMP-CMP kinase: Dak1.
  Links Enzyme N6-(lipoyl)lysine + 4-Methyl-2-oxopentanoate and [Dihydrolipoyllysine-residue (2-methylpropanoyl)transferase] S-(3-methylbutanoyl)dihydrolipoyllysine. 4-Methyl-2-oxopentanoate + Enzyme N6-(lipoyl)lysine <=> [Dihydrolipoyllysine-residue (2-methylpropanoyl)transferase] S-(3-methylbutanoyl)dihydrolipoyllysine + CO2 (R01702, EC 1.2.4.4). Catalysed by 2-oxoisovalerate dehydrogenase E1 component subunit alpha: BckdhA; 2-oxoisovalerate dehydrogenase E1 component subunit beta: BckdhB.
  L-Arginine <=> N(omega)-Hydroxyarginine. L-Arginine + Oxygen + NADPH + H+ <=> N(omega)-Hydroxyarginine + NADP+ + H2O (R00558, EC 1.14.13.39). Catalysed by nitric-oxide synthase, brain: Nos (117165749).
  N(omega)-Hydroxyarginine <=> Nitric oxide. NADPH + 2 N(omega)-Hydroxyarginine + 2 Oxygen + H+ <=> NADP+ + 2 Nitric oxide + 2 L-Citrulline + 2 H2O (R00111, EC 1.14.13.39). Catalysed by nitric-oxide synthase, brain: Nos.
  4-Aminobutanoate <=> Homocarnosine. Homocarnosine + H2O <=> 4-Aminobutanoate + L-Histidine (R01992, EC 3.4.13.18). Catalysed by cytosolic nonspecific dipeptidase: Cndp2.
  L-Citrulline <=> L-Arginine. 2 L-Arginine + 4 Oxygen + 3 NADPH + 3 H+ <=> 2 Nitric oxide + 2 L-Citrulline + 3 NADP+ + 4 H2O (R00557, EC 1.14.13.39). Catalysed by nitric-oxide synthase, brain: Nos.
  Pyridoxal phosphate <=> Pyridoxamine phosphate. Pyridoxamine phosphate + H2O + Oxygen <=> Pyridoxal phosphate + Ammonia + Hydrogen peroxide (R00277, EC 1.4.3.5). Catalysed by pyridoxamine 5'-phosphate oxidase: 117154756, 117158738.
  Pyridoxamine phosphate <=> Pyridoxamine. ATP + Pyridoxamine <=> ADP + Pyridoxamine phosphate (R02493, EC 2.7.1.35). Catalysed by pyridoxine kinase: Pdxk.
  Pyridoxamine phosphate <=> Pyridoxamine. Pyridoxamine + Orthophosphate <=> Pyridoxamine phosphate + H2O (R02494, EC 3.1.3.74). Catalysed by pyridoxal phosphate phosphatase PHOSPHO2: 117163956.
  D-Gluconic acid <=> D-Glucono-1,5-lactone. D-Glucono-1,5-lactone + H2O <=> D-Gluconic acid (R01519, EC 3.1.1.17). Catalysed by gluconolactonase: 117154619, 117154621.
  D-Glucono-1,5-lactone <=> D-Glucose. D-Glucose + Quinone <=> D-Glucono-1,5-lactone + Hydroquinone (R00305, EC 1.1.5.9). Catalysed by glucose 1-dehydrogenase (FAD, quinone): 117157571, 117161470, 117161573, 117166274, 117166291.
  Tryptamine <=> Indole-3-acetaldehyde. Tryptamine + H2O + Oxygen <=> Indole-3-acetaldehyde + Ammonia + Hydrogen peroxide (R02173, EC 1.4.3.4). Catalysed by monoamine oxidase: 117163477.
  Androstenedione <=> 5alpha-Androstane-3,17-dione. 5alpha-Androstane-3,17-dione + NADP+ <=> Androstenedione + NADPH + H+ (R10242, EC 1.3.1.22). Catalysed by 3-oxo-5-alpha-steroid 4-dehydrogenase 3 / polyprenol reductase: 117164846.
  Androsterone <=> Androsterone glucuronide. Androsterone + UDP-glucuronate <=> Androsterone glucuronide + UDP (R02478, EC 2.4.1.17). Catalysed by glucuronosyltransferase: 117155840, 117155894, 117156842, 117156843, 117156844, 117157871, 117157918, 117157919, 117157920, 117157921, 117157922, 117157924, 117160582.
  Estrone <=> Estradiol-17beta. Estradiol-17beta + NAD+ <=> Estrone + NADH + H+ (R02352, EC 1.1.1.62). Catalysed by 17beta-estradiol 17-dehydrogenase / very-long-chain 3-oxoacyl-CoA reductase: 117160680, 117162365; 17beta-estradiol 17-dehydrogenase / 3alpha(17beta)-hydroxysteroid dehydrogenase (NAD+) / 3-oxoacyl-[acyl-carrier protein] reductase alpha subunit: 117153961.
  Estriol <=> 16alpha-Hydroxyestrone. Estriol + NAD+ <=> 16alpha-Hydroxyestrone + NADH + H+ (R04681, EC 1.1.1.62). Catalysed by 17beta-estradiol 17-dehydrogenase / very-long-chain 3-oxoacyl-CoA reductase: 117160680, 117162365; 17beta-estradiol 17-dehydrogenase / 3alpha(17beta)-hydroxysteroid dehydrogenase (NAD+) / 3-oxoacyl-[acyl-carrier protein] reductase alpha subunit: 117153961.
  Estriol <=> 16alpha-Hydroxyestrone. Estriol + NADP+ <=> 16alpha-Hydroxyestrone + NADPH + H+ (R04682, EC 1.1.1.62). Catalysed by 17beta-estradiol 17-dehydrogenase / very-long-chain 3-oxoacyl-CoA reductase: 117160680, 117162365; 17beta-estradiol 17-dehydrogenase / 3alpha(17beta)-hydroxysteroid dehydrogenase (NAD+) / 3-oxoacyl-[acyl-carrier protein] reductase alpha subunit: 117153961.
  Estrone <=> Estradiol-17beta. Estradiol-17beta + NADP+ <=> Estrone + NADPH + H+ (R02353, EC 1.1.1.62). Catalysed by 17beta-estradiol 17-dehydrogenase / very-long-chain 3-oxoacyl-CoA reductase: 117160680, 117162365; 17beta-estradiol 17-dehydrogenase / 3alpha(17beta)-hydroxysteroid dehydrogenase (NAD+) / 3-oxoacyl-[acyl-carrier protein] reductase alpha subunit: 117153961.
  Thymidine <=> dTMP. ATP + Thymidine <=> ADP + dTMP (R01567, EC 2.7.1.145). Catalysed by deoxynucleoside kinase: dnk.
  Thymidine <=> dTMP. dTMP + H2O <=> Thymidine + Orthophosphate (R01569, EC 3.1.3.5, 3.1.3.89). Catalysed by 5'-nucleotidase: Nt5b; 5'-deoxynucleotidase: 117158762; 5'-nucleotidase: 117155356.
  Biotin <=> Biotinyl-5'-AMP. ATP + Biotin <=> Diphosphate + Biotinyl-5'-AMP (R01074, EC 6.3.4.10, 6.3.4.11, 6.3.4.15, 6.3.4.9). Catalysed by biotin---protein ligase: Hcs (117155110).
  Biotinyl-5'-AMP <=> Holo-[carboxylase]. Biotinyl-5'-AMP + Apo-[carboxylase] <=> AMP + Holo-[carboxylase] (R05145, EC 6.3.4.10, 6.3.4.11, 6.3.4.15, 6.3.4.9). Catalysed by biotin---protein ligase: Hcs.
  HCO3- <=> CO2. HCO3- + H+ <=> CO2 + H2O (R10092, EC 4.2.1.1). Catalysed by carbonic anhydrase: 117156408, CAH1 (117157511), 117159783, 117160469, 117160470, 117160503, 117160504; carbonic anhydrase: CAHbeta (117158669); carbonic anhydrase 4: 117157276.
  Starch <=> Dextrin. Starch <=> Dextrin + Maltose (R02112, EC 3.2.1.1). Catalysed by alpha-amylase: 117154690.
  Maltodextrin <=> Maltose. Maltodextrin + H2O <=> Maltose (R11262, EC 3.2.1.1). Catalysed by alpha-amylase: 117154690.
  Maltose <=> D-Glucose. Maltose + H2O <=> 2 D-Glucose (R00028, EC 3.2.1.20). Catalysed by alpha-glucosidase: 117161970, 117161994, 117162243, Hbg3; lysosomal alpha-glucosidase: 117162501.
  S-Adenosyl-L-homocysteine <=> S-Adenosyl-L-methionine. S-Adenosyl-L-methionine + Glycine <=> S-Adenosyl-L-homocysteine + Sarcosine (R00367, EC 2.1.1.20). Catalysed by glycine N-methyltransferase: Gnmt (117156595).
  6-Pyruvoyltetrahydropterin <=> 6-Lactoyl-5,6,7,8-tetrahydropterin. 6-Lactoyl-5,6,7,8-tetrahydropterin + NADP+ <=> 6-Pyruvoyltetrahydropterin + NADPH + H+ (R04285, EC 1.1.1.184, 1.1.1.21). Catalysed by aldehyde reductase: 117164404, 117164406, 117164407; carbonyl reductase 1: 117165055.
  6-Lactoyl-5,6,7,8-tetrahydropterin <=> Tetrahydrobiopterin. Tetrahydrobiopterin + NADP+ <=> 6-Lactoyl-5,6,7,8-tetrahydropterin + NADPH + H+ (R01813, EC 1.1.1.153). Catalysed by sepiapterin reductase: Sptr.
  Tetrahydrobiopterin <=> Dihydrobiopterin. Dihydrobiopterin + NADH + H+ <=> Tetrahydrobiopterin + NAD+ (R01793, EC 1.5.1.34). Catalysed by dihydropteridine reductase: Dhpr (117164329).
  7,8-Dihydrobiopterin <=> Sepiapterin. 7,8-Dihydrobiopterin + NADP+ <=> Sepiapterin + NADPH + H+ (R02975, EC 1.1.1.153, 1.1.1.184). Catalysed by sepiapterin reductase: Sptr; carbonyl reductase 1: 117165055.
  Tetrahydrobiopterin <=> Dihydrobiopterin. Dihydrobiopterin + NADPH + H+ <=> Tetrahydrobiopterin + NADP+ (R01794, EC 1.5.1.34). Catalysed by dihydropteridine reductase: Dhpr.
  Tetrahydrobiopterin <=> 4a-Hydroxytetrahydrobiopterin. L-Phenylalanine + Tetrahydrobiopterin + Oxygen <=> L-Tyrosine + 4a-Hydroxytetrahydrobiopterin (R07211, EC 1.14.16.1). Catalysed by phenylalanine-4-hydroxylase: Hn.
  4a-Hydroxytetrahydrobiopterin <=> Dihydrobiopterin. 4a-Hydroxytetrahydrobiopterin <=> Dihydrobiopterin + H2O (R04734, EC 4.2.1.96). Catalysed by 4a-hydroxytetrahydrobiopterin dehydratase: Pcd (117163428).
  Tetrahydrobiopterin <=> 4a-Hydroxytetrahydrobiopterin. L-Tyrosine + Tetrahydrobiopterin + Oxygen <=> 3,4-Dihydroxy-L-phenylalanine + 4a-Hydroxytetrahydrobiopterin (R07212, EC 1.14.16.2). Catalysed by tyrosine 3-monooxygenase: ple.
  Tetrahydrobiopterin <=> 4a-Hydroxytetrahydrobiopterin. L-Tryptophan + Tetrahydrobiopterin + Oxygen <=> 5-Hydroxy-L-tryptophan + 4a-Hydroxytetrahydrobiopterin (R07213, EC 1.14.16.4). Catalysed by tryptophan 5-monooxygenase: Trhn.
  Tetrahydrobiopterin <=> 6-(1'-Hydroxy-2'-oxopropyl)-tetrahydropterin. Tetrahydrobiopterin + NADP+ <=> 6-(1'-Hydroxy-2'-oxopropyl)-tetrahydropterin + NADPH + H+ (R11764, EC 1.1.1.21). Catalysed by aldehyde reductase: 117164404, 117164406, 117164407.
  6-(1'-Hydroxy-2'-oxopropyl)-tetrahydropterin <=> 6-Pyruvoyltetrahydropterin. 6-(1'-Hydroxy-2'-oxopropyl)-tetrahydropterin + NADP+ <=> 6-Pyruvoyltetrahydropterin + NADPH + H+ (R11763, EC 1.1.1.153). Catalysed by sepiapterin reductase: Sptr.
  Tetrahydrobiopterin <=> 7,8-Dihydrobiopterin. Tetrahydrobiopterin + NADP+ <=> 7,8-Dihydrobiopterin + NADPH + H+ (R11765, EC 1.5.1.3). Catalysed by dihydrofolate reductase: Dhfr.
  N-Acetylneuraminate <=> N-Acetyl-D-mannosamine. N-Acetylneuraminate <=> N-Acetyl-D-mannosamine + Pyruvate (R01811, EC 4.1.3.3). Catalysed by N-acetylneuraminate lyase: 117159619.
  Tyramine <=> 4-Hydroxyphenylacetaldehyde. Tyramine + H2O + Oxygen <=> 4-Hydroxyphenylacetaldehyde + Ammonia + Hydrogen peroxide (R02382, EC 1.4.3.4). Catalysed by monoamine oxidase: 117163477.
  Very-long-chain acyl-CoA <=> Very-long-chain trans-2,3-dehydroacyl-CoA. Very-long-chain acyl-CoA + NADP+ <=> Very-long-chain trans-2,3-dehydroacyl-CoA + NADPH + H+ (R10828, EC 1.3.1.93). Catalysed by very-long-chain enoyl-CoA reductase: 117157507.
  Sphinganine <=> Sphinganine 1-phosphate. ATP + Sphinganine <=> ADP + Sphinganine 1-phosphate (R02976, EC 2.7.1.91). Catalysed by sphingosine kinase: Sk2.
  Sphinganine 1-phosphate <=> Ethanolamine phosphate. Sphinganine 1-phosphate <=> Ethanolamine phosphate + Hexadecanal (R02464, EC 4.1.2.27). Catalysed by sphinganine-1-phosphate aldolase: Sply.
  Ethanolamine phosphate <=> Acetaldehyde. Ethanolamine phosphate + H2O <=> Acetaldehyde + Ammonia + Orthophosphate (R00748, EC 4.2.3.2). Catalysed by ethanolamine-phosphate phospho-lyase: 117162712.
  Sphinganine <=> Dihydroceramide. Dihydroceramide + H2O <=> Fatty acid + Sphinganine (R06518, EC 3.5.1.23). Catalysed by neutral ceramidase: CDase.
  Sphinganine <=> Sphinganine 1-phosphate. Sphinganine 1-phosphate + H2O <=> Sphinganine + Orthophosphate (R06520, EC 3.1.3.4). Catalysed by phospholipid phosphatase: wun, 117165695; sphingosine-1-phosphate phosphatase 1: 117164813.
  Phytosphingosine <=> Phytoceramide. Phytoceramide + H2O <=> Fatty acid + Phytosphingosine (R06528, EC 3.5.1.23). Catalysed by neutral ceramidase: CDase.
  N-Acylsphingosine <=> Ceramide 1-phosphate. ATP + N-Acylsphingosine <=> ADP + Ceramide 1-phosphate (R01495, EC 2.7.1.138). Catalysed by ceramide kinase: Cerk (117160900).
  N-Acylsphingosine <=> Sphingosine. Acyl-CoA + Sphingosine <=> CoA + N-Acylsphingosine (R01496, EC 2.3.1.291). Catalysed by sphingoid base N-palmitoyltransferase: schlank.
  Sphingosine <=> Sphingosine 1-phosphate. Sphingosine 1-phosphate + H2O <=> Sphingosine + Orthophosphate (R06521, EC 3.1.3.4). Catalysed by phospholipid phosphatase: wun, 117165695; sphingosine-1-phosphate phosphatase 1: 117164813.
  N-Acylsphingosine <=> Glucosylceramide. Glucosylceramide + H2O <=> D-Glucose + N-Acylsphingosine (R01498, EC 3.2.1.45). Catalysed by glucosylceramidase: 117160074, 117160090.
  N-Acylsphingosine <=> Sphingomyelin. Sphingomyelin + H2O <=> N-Acylsphingosine + Choline phosphate (R02541, EC 3.1.4.12). Catalysed by sphingomyelin phosphodiesterase: 117154692; sphingomyelin phosphodiesterase 2: nSMase (117163189); sphingomyelin phosphodiesterase 4: 117154081.
  N-Acylsphingosine <=> Ceramide 1-phosphate. Ceramide 1-phosphate + H2O <=> N-Acylsphingosine + Orthophosphate (R06522, EC 3.1.3.4). Catalysed by phospholipid phosphatase: wun, 117165695; sphingosine-1-phosphate phosphatase 1: 117164813.
  N-Acylsphingosine <=> Sphingomyelin. N-Acylsphingosine + Phosphatidylcholine <=> Sphingomyelin + 1,2-Diacyl-sn-glycerol (R08969, EC 2.7.8.27). Catalysed by sphingomyelin synthase / ceramide phosphoethanolamine synthase / phosphatidylethanolamine phospholipase C: 117162768.
  S-(Hydroxymethyl)glutathione <=> S-Formylglutathione. S-(Hydroxymethyl)glutathione + NAD+ <=> S-Formylglutathione + NADH + H+ (R06983, EC 1.1.1.284). Catalysed by S-(hydroxymethyl)glutathione dehydrogenase / alcohol dehydrogenase: Fdh.
  S-Formylglutathione <=> Formate. S-Formylglutathione + H2O <=> Formate + Glutathione (R00527, EC 3.1.2.12). Catalysed by S-formylglutathione hydrolase: 117163414.
  (GlcNAc)2 (Man)5 (Asn)1 <=> (GlcNAc)3 (Man)5 (Asn)1. UDP-N-acetyl-D-glucosamine + G00012 <=> UDP + G00013 (R05983, EC 2.4.1.101). Catalysed by alpha-1,3-mannosyl-glycoprotein beta-1,2-N-acetylglucosaminyltransferase: Mgat1 (117161083).
  (GalNAc)2 (GlcA)1 (S)2 <=> DWA-2. G12336 + H2O <=> DWA-2 + N-Acetylgalactosamine 4-sulfate (R07825, EC 3.2.1.35). Catalysed by hyaluronoglucosaminidase: 117155064.
  Molybdoenzyme molybdenum cofactor <=> Thio-molybdenum cofactor. Molybdoenzyme molybdenum cofactor + L-Cysteine + Reduced acceptor + H+ <=> Thio-molybdenum cofactor + L-Alanine + H2O + Acceptor (R11583, EC 2.8.1.9). Catalysed by molybdenum cofactor sulfurtransferase: mal (117159976).
  Dopamine <=> 3,4-Dihydroxyphenylacetaldehyde. Dopamine + H2O + Oxygen <=> 3,4-Dihydroxyphenylacetaldehyde + Ammonia + Hydrogen peroxide (R04300, EC 1.4.3.4). Catalysed by monoamine oxidase: 117163477.
  3-Methoxytyramine <=> 3-Methoxy-4-hydroxyphenylacetaldehyde. 3-Methoxytyramine + H2O + Oxygen <=> 3-Methoxy-4-hydroxyphenylacetaldehyde + Hydrogen peroxide + Ammonia (R04890, EC 1.4.3.4). Catalysed by monoamine oxidase: 117163477.
  3-Methoxy-4-hydroxyphenylacetaldehyde <=> Homovanillate. 3-Methoxy-4-hydroxyphenylacetaldehyde + NAD+ + H2O <=> Homovanillate + NADH + H+ (R04888, EC 1.2.1.5). Catalysed by aldehyde dehydrogenase (NAD(P)+): Aldh-III.
  3-Methoxy-4-hydroxyphenylacetaldehyde <=> Homovanillate. 3-Methoxy-4-hydroxyphenylacetaldehyde + NADP+ + H2O <=> Homovanillate + NADPH + H+ (R04889, EC 1.2.1.5). Catalysed by aldehyde dehydrogenase (NAD(P)+): Aldh-III.
  gamma-L-Glutamyl-L-cysteine <=> 5-Oxoproline + L-Cysteine (R02743, EC 4.3.2.9). Catalysed by gamma-glutamylcyclotransferase: 117154961.
  5-Oxoproline <=> L-Glutamate. ATP + 5-Oxoproline + 2 H2O <=> ADP + Orthophosphate + L-Glutamate (R00251, EC 3.5.2.9). Catalysed by 5-oxoprolinase (ATP-hydrolysing): 117153954.
  Propanoate <=> Propanoyl-CoA. ATP + Propanoate + CoA <=> AMP + Diphosphate + Propanoyl-CoA (R00925, EC 6.2.1.1, 6.2.1.17). Catalysed by acetyl-CoA synthetase: AcCoAS; propionyl-CoA synthetase: 117166618.
  D-Tagatose 6-phosphate <=> D-Tagatose 1,6-bisphosphate. D-Tagatose 6-phosphate + ATP <=> D-Tagatose 1,6-bisphosphate + ADP (R03236, EC 2.7.1.11). Catalysed by 6-phosphofructokinase 1: Pfk.
  D-Tagatose 6-phosphate <=> D-Tagatose 1,6-bisphosphate. CTP + D-Tagatose 6-phosphate <=> CDP + D-Tagatose 1,6-bisphosphate (R03237, EC 2.7.1.11). Catalysed by 6-phosphofructokinase 1: Pfk.
  D-Tagatose 6-phosphate <=> D-Tagatose 1,6-bisphosphate. UTP + D-Tagatose 6-phosphate <=> UDP + D-Tagatose 1,6-bisphosphate (R03238, EC 2.7.1.11). Catalysed by 6-phosphofructokinase 1: Pfk.
  D-Tagatose 6-phosphate <=> D-Tagatose 1,6-bisphosphate. ITP + D-Tagatose 6-phosphate <=> IDP + D-Tagatose 1,6-bisphosphate (R03239, EC 2.7.1.11). Catalysed by 6-phosphofructokinase 1: Pfk.
  D-myo-Inositol 1,4,5-trisphosphate <=> 1D-myo-Inositol 1,4-bisphosphate. D-myo-Inositol 1,4,5-trisphosphate + H2O <=> 1D-myo-Inositol 1,4-bisphosphate + Orthophosphate (R03394, EC 3.1.3.56). Catalysed by inositol polyphosphate 5-phosphatase INPP5A: 5PtaseI; inositol polyphosphate 5-phosphatase INPP5J/K: 117154018.
  1D-myo-Inositol 1,4-bisphosphate <=> myo-Inositol 4-phosphate. 1D-myo-Inositol 1,4-bisphosphate + H2O <=> myo-Inositol 4-phosphate + Orthophosphate (R03393, EC 3.1.3.57). Catalysed by inositol polyphosphate 1-phosphatase: Ipp.
  myo-Inositol 4-phosphate <=> myo-Inositol. myo-Inositol 4-phosphate + H2O <=> myo-Inositol + Orthophosphate (R01186, EC 3.1.3.25). Catalysed by myo-inositol-1(or 4)-monophosphatase: 117159380, 117162239, 117163371, 117163372.
  D-myo-Inositol 1,4,5-trisphosphate <=> 1D-myo-Inositol 1,3,4,5-tetrakisphosphate. 1D-myo-Inositol 1,3,4,5-tetrakisphosphate + H2O <=> D-myo-Inositol 1,4,5-trisphosphate + Orthophosphate (R03434, EC 3.1.3.62). Catalysed by multiple inositol-polyphosphate phosphatase / 2,3-bisphosphoglycerate 3-phosphatase: 117153836, 117160862, 117160863.
  1D-myo-Inositol 1,3,4,5-tetrakisphosphate <=> 1D-myo-Inositol 1,3,4-trisphosphate. ATP + 1D-myo-Inositol 1,3,4-trisphosphate <=> ADP + 1D-myo-Inositol 1,3,4,5-tetrakisphosphate (R03428, EC 2.7.1.159). Catalysed by inositol-1,3,4-trisphosphate 5/6-kinase / inositol-tetrakisphosphate 1-kinase: 117158611.
  D-myo-Inositol 1,4,5-trisphosphate <=> 1D-myo-Inositol 1,4,5,6-tetrakisphosphate. ATP + D-myo-Inositol 1,4,5-trisphosphate <=> ADP + 1D-myo-Inositol 1,4,5,6-tetrakisphosphate (R05800, EC 2.7.1.151). Catalysed by inositol-polyphosphate multikinase: Ipk2.
  1D-myo-Inositol 1,4,5,6-tetrakisphosphate <=> 1D-myo-Inositol 1,3,4,5,6-pentakisphosphate. ATP + 1D-myo-Inositol 1,4,5,6-tetrakisphosphate <=> ADP + 1D-myo-Inositol 1,3,4,5,6-pentakisphosphate (R05801, EC 2.7.1.151). Catalysed by inositol-polyphosphate multikinase: Ipk2.
  4-Aminobutyraldehyde <=> 4-Aminobutanoate. 4-Aminobutyraldehyde + NADP+ + H2O <=> 4-Aminobutanoate + NADPH + H+ (R01986, EC 1.2.1.3). Catalysed by aldehyde dehydrogenase (NAD+): 117161329, Aldh; aldehyde dehydrogenase family 7 member A1: Aldh7A1.
  4-Aminobutyraldehyde <=> 4-Aminobutanoate. 4-Aminobutyraldehyde + NAD+ + H2O <=> 4-Aminobutanoate + NADH + H+ (R02549, EC 1.2.1.3). Catalysed by aldehyde dehydrogenase (NAD+): 117161329, Aldh; aldehyde dehydrogenase family 7 member A1: Aldh7A1.
  Spermidine <=> Spermine. S-Adenosylmethioninamine + Spermidine <=> 5'-Methylthioadenosine + Spermine (R02869, EC 2.5.1.22). Catalysed by spermine synthase: Sms (117159053).
  5-Hydroxy-N-formylkynurenine <=> 5-Hydroxykynurenine. 5-Hydroxy-N-formylkynurenine + H2O <=> 5-Hydroxykynurenine + Formate (R04911, EC 3.5.1.9). Catalysed by arylformamidase: KFase.
  L-Noradrenaline <=> 3,4-Dihydroxymandelaldehyde. L-Noradrenaline + H2O + Oxygen <=> 3,4-Dihydroxymandelaldehyde + Ammonia + Hydrogen peroxide (R02532, EC 1.4.3.4). Catalysed by monoamine oxidase: 117163477.
  3,4-Dihydroxymandelaldehyde <=> L-Adrenaline. L-Adrenaline + H2O + Oxygen <=> 3,4-Dihydroxymandelaldehyde + Methylamine + Hydrogen peroxide (R02919, EC 1.4.3.4). Catalysed by monoamine oxidase: 117163477.
  L-Metanephrine <=> 3-Methoxy-4-hydroxyphenylglycolaldehyde. L-Metanephrine + H2O + Oxygen <=> 3-Methoxy-4-hydroxyphenylglycolaldehyde + Hydrogen peroxide + Methylamine (R04894, EC 1.4.3.4). Catalysed by monoamine oxidase: 117163477.
  3-Methoxy-4-hydroxyphenylglycolaldehyde <=> 3-Methoxy-4-hydroxymandelate. 3-Methoxy-4-hydroxyphenylglycolaldehyde + NAD+ + H2O <=> 3-Methoxy-4-hydroxymandelate + NADH + H+ (R04891, EC 1.2.1.5). Catalysed by aldehyde dehydrogenase (NAD(P)+): Aldh-III.
  3-Methoxy-4-hydroxyphenylglycolaldehyde <=> 3-Methoxy-4-hydroxymandelate. 3-Methoxy-4-hydroxyphenylglycolaldehyde + NADP+ + H2O <=> 3-Methoxy-4-hydroxymandelate + NADPH + H+ (R04892, EC 1.2.1.5). Catalysed by aldehyde dehydrogenase (NAD(P)+): Aldh-III.
  3,4-Dihydroxymandelaldehyde <=> 3,4-Dihydroxyphenylethyleneglycol. 3,4-Dihydroxyphenylethyleneglycol + NAD+ <=> 3,4-Dihydroxymandelaldehyde + NADH + H+ (R04880, EC 1.1.1.1). Catalysed by S-(hydroxymethyl)glutathione dehydrogenase / alcohol dehydrogenase: Fdh.
  3,4-Dihydroxymandelaldehyde <=> 3,4-Dihydroxymandelate. 3,4-Dihydroxymandelaldehyde + NAD+ + H2O <=> 3,4-Dihydroxymandelate + NADH + H+ (R04882, EC 1.2.1.5). Catalysed by aldehyde dehydrogenase (NAD(P)+): Aldh-III.
  3,4-Dihydroxymandelaldehyde <=> 3,4-Dihydroxymandelate. 3,4-Dihydroxymandelaldehyde + NADP+ + H2O <=> 3,4-Dihydroxymandelate + NADPH + H+ (R04883, EC 1.2.1.5). Catalysed by aldehyde dehydrogenase (NAD(P)+): Aldh-III.
  L-Normetanephrine <=> 3-Methoxy-4-hydroxyphenylglycolaldehyde. L-Normetanephrine + H2O + Oxygen <=> 3-Methoxy-4-hydroxyphenylglycolaldehyde + Ammonia + Hydrogen peroxide (R04893, EC 1.4.3.4). Catalysed by monoamine oxidase: 117163477.
  L-Glutamate 5-semialdehyde <=> L-Glutamate. L-Glutamate 5-semialdehyde + NAD+ + H2O <=> L-Glutamate + NADH + H+ (R00245, EC 1.2.1.88). Catalysed by 1-pyrroline-5-carboxylate dehydrogenase: P5CDh1.
  3'-Phosphoadenylyl sulfate <=> Adenylyl sulfate. 3'-Phosphoadenylyl sulfate + H2O <=> Adenylyl sulfate + Orthophosphate (R00508, EC 3.1.3.7). Catalysed by 3'(2'), 5'-bisphosphate nucleotidase: 117156170; Golgi-resident PAP phosphatase: 117160764.
  D-Galactose <=> Galactitol. D-Galactose + NADH + H+ <=> Galactitol + NAD+ (R01093, EC 1.1.1.21). Catalysed by aldehyde reductase: 117164404, 117164406, 117164407.
  D-Galactose <=> Galactitol. D-Galactose + NADPH + H+ <=> Galactitol + NADP+ (R01095, EC 1.1.1.21). Catalysed by aldehyde reductase: 117164404, 117164406, 117164407.
  Lactose <=> alpha-D-Glucose + D-Galactose. Lactose + H2O <=> alpha-D-Glucose + D-Galactose (R01678, EC 3.2.1.23). Catalysed by beta-galactosidase: 117163425.
  1-Alkyl-2-acylglycerol <=> 1-Alkyl-2-acylglycerophosphoethanolamine. CDP-ethanolamine + 1-Alkyl-2-acylglycerol <=> CMP + 1-Alkyl-2-acylglycerophosphoethanolamine (R06364, EC 2.7.8.1). Catalysed by ethanolaminephosphotransferase: 117154497; choline/ethanolamine phosphotransferase: bbc.
